Path2Models BMID000000142415: genome-scale metabolic model of Brachyspira pilosicoli B2904
Generated automatically from KEGG and MetaCyc with the SuBliMinaL Toolbox for the Path2Models project (PMID 24180668). The file also holds 781 placeholder transport steps without genes, one for each metabolite, which are not listed.

The model has 681 reactions, 1504 metabolites and 414 genes. Metabolites by compartment: intracellular 736, extracellular 735, biomass 33.
The model assigns no subsystems; reactions are grouped by the KEGG pathway of their KEGG reaction, so a group may be only a fragment of its pathway. Arrows are two-way because the pipeline did not curate directions.

Subsystems (reactions, genes):
- Purine metabolism: 69, 47
- Pyrimidine metabolism: 42, 38
- Glycolysis / Gluconeogenesis: 40, 34
- Amino sugar and nucleotide sugar metabolism: 32, 35
- Pyruvate metabolism: 30, 26
- Arginine and proline metabolism: 28, 19
- Cysteine and methionine metabolism: 28, 24
- Fatty acid biosynthesis: 27, 9
- Aminoacyl-tRNA biosynthesis: 24, 25
- Phenylalanine, tyrosine and tryptophan biosynthesis: 23, 12
- Valine, leucine and isoleucine biosynthesis: 23, 9
- Galactose metabolism: 22, 13
- Citrate cycle (TCA cycle): 21, 17
- Methane metabolism: 20, 17
- Carbon fixation pathways in prokaryotes: 20, 28
- One carbon pool by folate: 20, 11
- Pentose phosphate pathway: 19, 17
- Glycine, serine and threonine metabolism: 19, 17
- Alanine, aspartate and glutamate metabolism: 19, 17
- Carbon fixation in photosynthetic organisms: 18, 16
- Starch and sucrose metabolism: 18, 18
- Fructose and mannose metabolism: 16, 14
- Terpenoid backbone biosynthesis: 16, 12
- Pantothenate and CoA biosynthesis: 16, 12
- Lysine biosynthesis: 16, 15
- Reactions with no subsystem: 15, 21
- Lipopolysaccharide biosynthesis: 15, 13
- Peptidoglycan biosynthesis: 14, 11
- Glyoxylate and dicarboxylate metabolism: 13, 13
- Pentose and glucuronate interconversions: 11, 10
- Folate biosynthesis: 11, 5
- Biotin metabolism: 11, 9
- Nicotinate and nicotinamide metabolism: 10, 6
- Butanoate metabolism: 9, 9
- Glycerolipid metabolism: 9, 10
- Glycerophospholipid metabolism: 9, 9
- Thiamine metabolism: 9, 7
- Riboflavin metabolism: 9, 5
- Porphyrin and chlorophyll metabolism: 9, 7
- Valine, leucine and isoleucine degradation: 8, 9
- Selenocompound metabolism: 8, 11
- Nitrogen metabolism: 7, 5
- Glutathione metabolism: 7, 5
- Vitamin B6 metabolism: 7, 2
- Fatty acid degradation: 6, 8
- Propanoate metabolism: 6, 8
- D-Glutamine and D-glutamate metabolism: 6, 7
- Phenylalanine metabolism: 6, 3
- Streptomycin biosynthesis: 6, 6
- Ascorbate and aldarate metabolism: 5, 14
- Biosynthesis of unsaturated fatty acids: 5, 5
- Benzoate degradation: 5, 6
- Taurine and hypotaurine metabolism: 5, 7
- Inositol phosphate metabolism: 4, 2
- Lysine degradation: 4, 6
- Tryptophan metabolism: 4, 5
- C5-Branched dibasic acid metabolism: 4, 5
- Tyrosine metabolism: 4, 3
- Cyanoamino acid metabolism: 3, 2
- Ubiquinone and other terpenoid-quinone biosynthesis: 3, 2
- Polyketide sugar unit biosynthesis: 3, 3
- Arachidonic acid metabolism: 3, 2
- Aminobenzoate degradation: 3, 3
- Glucosinolate biosynthesis: 3, 1
- Fatty acid elongation: 2, 4
- beta-Alanine metabolism: 2, 2
- Sulfur metabolism: 2, 2
- Novobiocin biosynthesis: 2, 2
- Isoquinoline alkaloid biosynthesis: 2, 1
- Tropane, piperidine and pyridine alkaloid biosynthesis: 2, 1
- Phosphonate and phosphinate metabolism: 2, 2
- D-Alanine metabolism: 2, 2
- Sphingolipid metabolism: 2, 3
- Chloroalkane and chloroalkene degradation: 2, 2
- Naphthalene degradation: 2, 2
- Atrazine degradation: 2, 1
- Steroid biosynthesis: 2, 1
- Sesquiterpenoid and triterpenoid biosynthesis: 2, 1
- Synthesis and degradation of ketone bodies: 1, 2
- Caprolactam degradation: 1, 1
- Dioxin degradation: 1, 1
- Xylene degradation: 1, 1
- Butirosin and neomycin biosynthesis: 1, 1
- Biosynthesis of vancomycin group antibiotics: 1, 1
- Nitrotoluene degradation: 1, 3
- Carotenoid biosynthesis: 1, 1
- Histidine metabolism: 1, 2
- Zeatin biosynthesis: 1, 1
- N-Glycan biosynthesis: 1, 2
- Glycosaminoglycan degradation: 1, 1
- Biosynthesis of ansamycins: 1, 2

Biomass reaction BIOMASS_REACTION: glycine + L-tyrosine zwitterion + L-aspartate(1-) + L-lysinium(1+) + L-threonine zwitterion + L-isoleucine zwitterion + L-leucine zwitterion + L-valine zwitterion + L-argininium(1+) + L-asparagine zwitterion + glutamate(1-) + L-glutamine zwitterion + L-proline + L-histidine zwitterion + L-alanine zwitterion + L-serine + L-cysteine zwitterion + L-methionine zwitterion + L-phenylalanine + L-tryptophan zwitterion + AMP + GMP(3-) + CMP + UMP(2-) + dAMP + dGMP(2-) + dCMP(2-) + dTMP + glycogen + ATP => ADP + phosphate + biomass